One subsystem of 178339.10 (emmamglass/ProbioticsAndWomensHealth), a genome-scale metabolic model of Pauljensenia hongkongensis: 46 reactions.
The model file names no subsystems; reactions are grouped by the subsystem or pathway that their identifiers have in BiGG, VMH, KEGG or MetaCyc, so a group may be only a fragment of its pathway.

- 2 NADPH [cytosol] + O2 [cytosol] + 14 H+ [cytosol] -> 2 H2O [extracellular] + 12 H+ [extracellular] + 2 NADP [cytosol]. Light_rxn_1, no gene assigned.
- L-Threonine [extracellular] + H2O [extracellular] + ATP [cytosol] -> ADP [cytosol] + Phosphate [cytosol] + H+ [cytosol] + L-Threonine [cytosol]. Atp Phosphohydrolase (Polar-Amino-Acid-Importing) (EC 3.6.3.21), no gene assigned.
- Folate [extracellular] <-> Folate [cytosol]. Folate Transport (Plasma Membrane), no gene assigned.
- 3 Phosphate [extracellular] + 3 ADP [cytosol] + 14 H+ [extracellular] <-> 3 H2O [cytosol] + 3 ATP [cytosol] + 11 H+ [cytosol]. Light_rxn_2, no gene assigned.
- L-Asparagine [extracellular] <-> L-Asparagine [cytosol]. Trans-Rxnbwi-115362.Ce.Maizeexp.Asn_Asn, no gene assigned.
- Nicotinamide [extracellular] <-> Nicotinamide [cytosol]. Nicotinamide Transport, no gene assigned.
- 2 L-Histidine [extracellular] + 2 H+ [extracellular] <-> 2 L-Histidine [cytosol] + 2 H+ [cytosol]. Cotransport of L-histidine and H+, no gene assigned.
- 3 Menaquinol 8 [extracellular] + H+ [extracellular] + Nitrite [extracellular] -> 3 Menaquinone 8 [cytosol] + 2 H2O [cytosol] + NH3 [cytosol]. nitrite Reductase (Menaquinole-8, periplasm), no gene assigned.
- Trithionate [extracellular] + Menaquinol 8 [extracellular] <-> Sulfite [cytosol] + H2S2O3 [cytosol] + Menaquinone 8 [cytosol]. Trithionate Reductase, no gene assigned.
- Deoxycytidine [extracellular] <-> Deoxycytidine [cytosol]. deoxycytidine transport via diffusion (extracellular to periplasm), no gene assigned.
- L-Valine [extracellular] + H2O [extracellular] + ATP [cytosol] -> L-Valine [cytosol] + ADP [cytosol] + Phosphate [cytosol] + H+ [cytosol]. Nonpolar-Amino-Acid-Transporting Atpase (EC 3.6.3.22), no gene assigned.
- L-Valine [extracellular] + Na+ [extracellular] <-> L-Valine [cytosol] + Na+ [cytosol]. L-Valine Transport In Via Sodium Symport, no gene assigned.
- Citrulline [extracellular] <-> Citrulline [cytosol]. TRANS-RXN-227.cm, no gene assigned.
- L-Tryptophan [extracellular] + H2O [extracellular] + ATP [cytosol] -> ADP [cytosol] + Phosphate [cytosol] + L-Tryptophan [cytosol] + H+ [cytosol]. Nonpolar-Amino-Acid-Transporting Atpase (EC 3.6.3.22), no gene assigned.
- Ca2+ [extracellular] <-> Ca2+ [cytosol]. calcium (Ca+2) transport via diffusion (extracellular to periplasm), no gene assigned.
- Co2+ [extracellular] + H2O [extracellular] + ATP [cytosol] <-> ADP [cytosol] + Phosphate [cytosol] + H+ [cytosol] + Co2+ [cytosol]. Rxnbwi-115367.Ce, no gene assigned.
- Adenosine [extracellular] <-> Adenosine [cytosol]. adenosine transport via diffusion (extracellular to periplasm), no gene assigned.
- L-Tyrosine [extracellular] <-> L-Tyrosine [cytosol]. L-tyrosine transport via diffusion (extracellular to periplasm), no gene assigned.
- Mg [extracellular] <-> Mg [cytosol]. magnesium transport in/out via permease (no H+) (EC 1.A.35.-.-), no gene assigned.
- 2 L-Phenylalanine [extracellular] + 2 H+ [extracellular] <-> 2 L-Phenylalanine [cytosol] + 2 H+ [cytosol]. Cotransport of L-phenylalanine and H+, no gene assigned.
- H2O [extracellular] + ATP [cytosol] + Thiamin [extracellular] -> ADP [cytosol] + Phosphate [cytosol] + H+ [cytosol] + Thiamin [cytosol]. thiamine transport via ABC system (periplasm) (EC 7.6.2.p), no gene assigned.
- methanesulfonate [extracellular] + H+ [extracellular] <-> H+ [cytosol] + methanesulfonate [cytosol]. Methanesulfonic acid transport via proton symport, no gene assigned.
- 2 L-Leucine [extracellular] + 2 H+ [extracellular] <-> 2 L-Leucine [cytosol] + 2 H+ [cytosol]. Cotransport of L-leucine and H+, no gene assigned.
- 2 H+ [extracellular] + 2 L-Cysteine [extracellular] <-> 2 H+ [cytosol] + 2 L-Cysteine [cytosol]. Cotransport of L-cysteine and H+, no gene assigned.
- Phosphoenolpyruvate [cytosol] + D-Fructose [extracellular] -> Pyruvate [cytosol] + D-fructose-6-phosphate [cytosol]. Fructose transport via PEP:Pyr PTS (f6p generating) (periplasm), no gene assigned.
- Oxaloacetate [extracellular] + H+ [extracellular] + 2 Na+ [extracellular] <-> CO2 [cytosol] + Pyruvate [cytosol] + 2 Na+ [cytosol]. Oxaloacetate Decarboxylase (na pump), no gene assigned.
- 2 L-Methionine [extracellular] + 2 H+ [extracellular] <-> 2 L-Methionine [cytosol] + 2 H+ [cytosol]. Cotransport of L-methionine and H+, no gene assigned.
- BIOT [extracellular] + H2O [extracellular] + ATP [cytosol] -> ADP [cytosol] + Phosphate [cytosol] + H+ [cytosol] + BIOT [cytosol]. Biotin ABC transporter, no gene assigned.
- 3-Oxalomalate [extracellular] + 3 H+ [extracellular] <-> 3 H+ [cytosol] + 3-Oxalomalate [cytosol]. 3-Oxalomalate transport via proton symport, no gene assigned.
- PAN [extracellular] <-> PAN [cytosol]. Pantothenate transport via diffusion (extracellular to periplasm), no gene assigned.
- Pyridoxol [extracellular] <-> Pyridoxol [cytosol]. Vitamin B6 Transport (Plasma Membrane), no gene assigned.
- L-Glutamate [extracellular] + L-Proline [extracellular] <-> L-Glutamate [cytosol] + L-Proline [cytosol]. -, no gene assigned.
- Mn2+ [extracellular] <-> Mn2+ [cytosol]. manganese transport in via permease (no H+), no gene assigned.
- Riboflavin [extracellular] <-> Riboflavin [cytosol]. Riboflavin permease, no gene assigned.
- H+ [extracellular] + Nitrate [extracellular] <-> H+ [cytosol] + Nitrate [cytosol]. nitrate transport in via proton symport, no gene assigned.
- 2-Oxoglutarate [extracellular] + Oxaloacetate [extracellular] <-> 2-Oxoglutarate [cytosol] + Oxaloacetate [cytosol]. Dicarboxylate/tricarboxylate carrier (oaa:akg), no gene assigned.
- 2 Cl- [extracellular] + H+ [extracellular] <-> H+ [cytosol] + 2 Cl- [cytosol]. Chloride/Proton Antiport, no gene assigned.
- 2 L-Alanine [extracellular] + 2 H+ [extracellular] <-> 2 L-Alanine [cytosol] + 2 H+ [cytosol]. Cotransport of L-alanine and H+, no gene assigned.
- Oxalate [extracellular] + 2 H+ [extracellular] <-> 2 H+ [cytosol] + Oxalate [cytosol]. Oxalate transport via proton symport, no gene assigned.
- L-Arginine [extracellular] + L-Glutamine [extracellular] <-> L-Arginine [cytosol] + L-Glutamine [cytosol]. sodium independent glutamine/arginine exchange, no gene assigned.
- L-Isoleucine [extracellular] <-> L-Isoleucine [cytosol]. L-isoleucine transport via diffusion (extracellular to periplasm), no gene assigned.
- L-Lysine [extracellular] <-> L-Lysine [cytosol]. L-lysine transport via diffusion (extracellular to periplasm), no gene assigned.
- L-Aspartate [extracellular] + 3 H+ [extracellular] <-> L-Aspartate [cytosol] + 3 H+ [cytosol]. L-asparate transport via proton symport (3 H), no gene assigned.
- 2 Glycine [extracellular] + 2 H+ [extracellular] <-> 2 Glycine [cytosol] + 2 H+ [cytosol]. Cotransport of L-glycine and H+, no gene assigned.
- D-Glucose [extracellular] + Phosphoenolpyruvate [cytosol] -> Pyruvate [cytosol] + D-glucose-6-phosphate [cytosol]. D-Glucose Transport Via Pep:Pyr Pts, no gene assigned.
- 2 L-Serine [extracellular] + 2 H+ [extracellular] <-> 2 L-Serine [cytosol] + 2 H+ [cytosol]. Cotransport of L-serine and H+, no gene assigned.

Subsystem: Transport